Porphyrin and chlorophyll metabolism in Ruminococcaceae bacterium UBA6353 (metagenomic species pangenome msp_1355)
Subsystem of Gut microbiome atlas model msp_1355, a genome-scale metabolic model of Ruminococcaceae bacterium UBA6353 (metagenomic species pangenome msp_1355). It holds 17 reactions.
The model file names no subsystems; reactions are grouped by the subsystem or pathway that their identifiers have in BiGG, VMH, KEGG or MetaCyc, so a group may be only a fragment of its pathway.

reaction | equation | compartment | EC | gene rule | PMID
rxn00029: 5-Aminolevulinate hydro-lyase(adding 5-aminolevulinate and | 2 5-Aminolevulinate -> 2 H2O + H+ + Porphobilinogen | cytosol | 4.2.1.24 | - | -
rxn00060: Porphobilinogen ammonia-lyase (polymerizing) | H2O + 4 Porphobilinogen -> 4 NH3 + Hydroxymethylbilane | cytosol | 2.5.1.61, 4.3.1.8 | - | -
rxn02264: Hydroxymethylbilane hydro-lyase(cyclizing) | Hydroxymethylbilane <-> H2O + UroporphyrinogenIII | cytosol | 4.2.1.75 | - | -
rxn00224: Protoporphyrin ferro-lyase | Protoporphyrin + Fe2+ -> Heme + 2 H+ | cytosol | 4.99.1.1 | - | -
rxn01629: (S)-4-Amino-5-oxopentanoate 4,5-aminomutase | 5-Aminolevulinate <-> L-Glutamate1-semialdehyde | cytosol | 5.4.3.8 | - | -
rxn06591: L-glutamate-semialdehyde: NADP+ | NADPH + H+ + L-Glutamyl-tRNA-Glu <-> NADP + L-Glutamate1-semialdehyde + tRNA-Glu | cytosol | 1.2.1.70 | - | -
rxn06937: L-Glutamate:tRNA(Glu) ligase (AMP-forming) | ATP + L-Glutamate + H+ + tRNA-Glu -> PPi + AMP + L-Glutamyl-tRNA-Glu | cytosol | 6.1.1.17, 6.1.1.24 | - | -
rxn03150: alpha-ribazole 5-phosphate phosphatase | H2O + alpha-Ribazole 5'-phosphate -> Phosphate + H+ + alpha-Ribazole | cytosol | 3.1.3.73 | - | -
rxn03514: S-adenosyl-L-methionine:precorrin-4 C11 methyltransferase | S-Adenosyl-L-methionine + Precorrin 4 <-> S-Adenosyl-homocysteine + H+ + Precorrin 5 | cytosol | 2.1.1.133 | - | -
rxn04048: cobalt-precorrin-4 methyltransferase | S-Adenosyl-L-methionine + Cobalt-precorrin 4 <-> S-Adenosyl-homocysteine + Cobalt-precorrin 5 | cytosol | 2.1.1.133 | - | -
rxn03536: Adenosyl cobinamide kinase | ADP + H+ + Adenosyl cobinamide phosphate -> ATP + Adenosyl cobinamide | cytosol | 2.7.1.156 | - | -
rxn05029: ATP:cobinamide Cobeta-adenosyltransferase | Triphosphate + Adenosyl cobinamide -> ATP + Cobinamide | cytosol | 2.5.1.17 | - | -
rxn03537: Adenosyl cobinamide phosphate guanyltransferase | GTP + H+ + Adenosyl cobinamide phosphate <-> PPi + Adenosylcobinamide-GDP | cytosol | 2.7.7.62 | - | -
rxn04413 | GDP + H+ + Adenosyl cobinamide phosphate -> GTP + Adenosyl cobinamide | cytosol | 2.7.1.156 | - | -
rxn04704: coproporphyrinogen-III:S-adenosyl-L-methionine | 2 S-Adenosyl-L-methionine + CoproporphyrinogenIII <-> 2 CO2 + 2 L-Methionine + ProtoporphyrinogenIX + 2 5'-Deoxyadenosine | cytosol | 1.3.99.22 | - | -
rxn08194: cob(I)alamin adenosyltransferase | ATP + Cbl <-> Calomide + Triphosphate | cytosol | 2.5.1.17 | - | -
rxn03535: ATP:cob(I)yrinic acid-a,c-diamide Cobeta-adenosyltransferase | Triphosphate + Adenosyl cobyrinate diamide -> ATP + Cob(I)yrinate diamide | cytosol | 2.5.1.17 | - | -